One subsystem of Path2Models BMID000000140796, a genome-scale metabolic model of Synechococcus sp. (strain JA-3-3Ab): 19 reactions and 25 genes.
The model assigns no subsystems; reactions are grouped by the KEGG pathway of their KEGG reaction, so a group may be only a fragment of its pathway. Arrows are two-way because the pipeline did not curate directions.

1. 1-Deoxy-D-xylulose-5-phosphate pyruvate-lyase (carboxylating), EC 2.2.1.7
   H(+) + pyruvate + D-glyceraldehyde 3-phosphate <-> CO(2) + 1-deoxy-D-xylulose 5-phosphate(2-)  (intracellular)
   Genes: CYA_1701 or MetaCyc_GHFX_1693_MONOMER
   KEGG R05636

2. 1-Deoxy-D-xylulose-5-phosphate isomeroreductase, EC 1.1.1.267
   H(+) + NADPH + 1-deoxy-D-xylulose 5-phosphate(2-) <-> 2-C-methyl-D-erythritol 4-phosphate(2-) + NADP(+)  (intracellular)
   Genes: CYA_0193 or MetaCyc_GHFX_191_MONOMER
   KEGG R05688

3. CTP: 2-C-Methyl-D-erythritol 4-phosphate cytidylyltransferase, EC 2.7.7.60
   H(+) + diphosphate(3-) + 4-CDP-2-C-methyl-D-erythritol(2-) <-> H(+) + 2-C-methyl-D-erythritol 4-phosphate(2-) + CTP(3-)  (intracellular)
   Genes: CYA_1505 or MetaCyc_GHFX_1498_MONOMER
   KEGG R05633

4. dimethyallyl diphosphate:NADP+ oxidoreductase, EC 1.17.1.2
   Dimethylallyl diphosphate + H2O + NADP(+) <-> H(+) + NADPH + 1-hydroxy-2-methyl-2-(E)-butenyl 4-diphosphate  (intracellular)
   Genes: CYA_1148 or MetaCyc_GHFX_1142_MONOMER
   KEGG R07219

5. (E)-4-hydroxy-3-methylbut-2-en-1-yl-diphosphate:oxidized ferredoxin oxidoreductase (hydrating), EC 1.17.7.1
   H(+) + 2-C-methyl-D-erythritol 2,4-cyclic diphosphate(2-) + 2 reduced ferredoxin <-> 2 oxidized ferredoxin + H2O + 1-hydroxy-2-methyl-2-(E)-butenyl 4-diphosphate  (intracellular)
   Genes: CYA_2387 or MetaCyc_GHFX_2379_MONOMER
   KEGG R08689

6. R08210, EC 1.17.1.2
   Dimethylallyl diphosphate + H2O + NAD(+) <-> H(+) + NADH(2-) + 1-hydroxy-2-methyl-2-(E)-butenyl 4-diphosphate  (intracellular)
   Genes: CYA_1148
   KEGG R08210

7. isopentenyl-diphosphate:NAD(P)+ oxidoreductase, EC 1.17.1.2
   H2O + NADP(+) + Isopentenyl diphosphate <-> H(+) + NADPH + 1-hydroxy-2-methyl-2-(E)-butenyl 4-diphosphate  (intracellular)
   Genes: CYA_1148 or MetaCyc_GHFX_1142_MONOMER
   KEGG R05884

8. isopentenyl-diphosphate:NAD+ oxidoreductase, EC 1.17.1.2
   H2O + NAD(+) + Isopentenyl diphosphate <-> H(+) + NADH(2-) + 1-hydroxy-2-methyl-2-(E)-butenyl 4-diphosphate  (intracellular)
   Genes: CYA_1148
   KEGG R08209

9. geranylgeranyl reductase, EC 1.3.1.83
   H(+) + Geranylgeranyl diphosphate + 3 NADPH <-> 3 NADP(+) + Phytyl diphosphate  (intracellular)
   Genes: CYA_0072 or MetaCyc_GHFX_72_MONOMER or MetaCyc_GHFX_1981_MONOMER
   KEGG R02063

10. ATP:4-(Cytidine 5'-diphospho)-2-C-methyl-D-erythritol 2-phosphotransferase, EC 2.7.1.148
   H(+) + 4-CDP-2-C-methyl-D-erythritol 2-phosphate + ADP <-> 4-CDP-2-C-methyl-D-erythritol(2-) + ATP  (intracellular)
   Genes: CYA_0285 or MetaCyc_GHFX_282_MONOMER
   KEGG R05634

11. 2-Phospho-4-(cytidine 5'-diphospho)-2-C-methyl-D-erythritol CMP-lyase (cyclizing), EC 4.6.1.12
   4-CDP-2-C-methyl-D-erythritol 2-phosphate <-> 2-C-methyl-D-erythritol 2,4-cyclic diphosphate(2-) + CMP  (intracellular)
   Genes: CYA_0267 or MetaCyc_GHFX_265_MONOMER
   KEGG R05637

12. Isopentenyl-diphosphate delta3-delta2-isomerase, EC 5.3.3.2
   Dimethylallyl diphosphate <-> Isopentenyl diphosphate  (intracellular)
   Genes: CYA_2395 or MetaCyc_GHFX_2387_MONOMER
   KEGG R01123

13. GPPSYN-RXN, EC 2.5.1.1, 2.5.1.10, 2.5.1.29
   Dimethylallyl diphosphate + Isopentenyl diphosphate <-> Geranyl diphosphate + diphosphate(3-)  (intracellular)
   Genes: CYA_0377
   KEGG R01658

14. Geranyl-diphosphate:isopentenyl-diphosphate geranyltrans-transferase, EC 2.5.1.1, 2.5.1.10, 2.5.1.29
   Geranyl diphosphate + Isopentenyl diphosphate <-> diphosphate(3-) + Farnesyl diphosphate  (intracellular)
   Genes: CYA_0377
   KEGG R02003

15. (2E,6E)-farnesyl-diphosphate:isopentenyl-diphosphate cistransferase (adding 8 isopentenyl units), EC 2.5.1.31
   Farnesyl diphosphate + 8 Isopentenyl diphosphate <-> 8 diphosphate(3-) + Undecaprenyl diphosphate  (intracellular)
   Genes: CYA_2893 or MetaCyc_GHFX_2885_MONOMER
   KEGG R06447

16. trans,trans-Farnesyl-diphosphate:isopentenyl-diphosphate farnesyltranstransferase, EC 2.5.1.29
   Farnesyl diphosphate + Isopentenyl diphosphate <-> diphosphate(3-) + Geranylgeranyl diphosphate  (intracellular)
   Genes: CYA_0377 or MetaCyc_GHFX_374_MONOMER
   KEGG R02061

17. geranylgeranyl-diphosphate:isopentenyl-diphosphate transtransferase (adding 5 isopentenyl units), EC 2.5.1.85
   H(+) + Geranylgeranyl diphosphate + 5 Isopentenyl diphosphate <-> 5 diphosphate(3-) + Solanesyl diphosphate  (intracellular)
   Genes: CYA_2276 or MetaCyc_GHFX_2268_MONOMER
   KEGG R09251

18. geranyl-diphosphate:isopentenyl-diphosphate transtransferase (adding 7 isopentenyl units), EC 2.5.1.84
   H(+) + Geranyl diphosphate + 7 Isopentenyl diphosphate <-> 7 diphosphate(3-) + Solanesyl diphosphate  (intracellular)
   Genes: CYA_2276 or MetaCyc_GHFX_2268_MONOMER
   KEGG R09250

19. (2E,6E)-farnesyl-diphosphate:isopentenyl-diphosphate farnesyltranstransferase (adding 5 isopentenyl units), EC 2.5.1.90
   Farnesyl diphosphate + 5 Isopentenyl diphosphate <-> 5 diphosphate(3-) + all-trans-Octaprenyl diphosphate  (intracellular)
   Genes: MetaCyc_GHFX_2268_MONOMER
   KEGG R09248

Genes: CYA_1701, MetaCyc_GHFX_1693_MONOMER, CYA_0193, MetaCyc_GHFX_191_MONOMER, CYA_1505, MetaCyc_GHFX_1498_MONOMER, CYA_0285, MetaCyc_GHFX_282_MONOMER, CYA_0267, MetaCyc_GHFX_265_MONOMER, CYA_2387, MetaCyc_GHFX_2379_MONOMER, CYA_1148, MetaCyc_GHFX_1142_MONOMER, CYA_2395, MetaCyc_GHFX_2387_MONOMER, CYA_0377, CYA_2893, MetaCyc_GHFX_2885_MONOMER, MetaCyc_GHFX_374_MONOMER, CYA_0072, MetaCyc_GHFX_72_MONOMER, MetaCyc_GHFX_1981_MONOMER, CYA_2276, MetaCyc_GHFX_2268_MONOMER

Subsystem: Terpenoid backbone biosynthesis